A KEGG organism pathway
Organism: Escherichia coli APEC O1 (APEC) (Prokaryotes > Bacteria > Enterobacteria > Escherichia)
Genes are placed on KEGG's reference pathway by orthology. The organism may not use every step.

## Genes
- fliC (APECO1_964): flagellin [K02406]
- yadN (APECO1_1844): putative fimbrial-like adhesin protein [K07345]
- fimA (APECO1_2116): type 1 fimbriae major subunit FimA [K07345]
- aufA (APECO1_3030): Auf fimbriae major subunit precursor AufA [K07345]
- fmlA (APECO1_634): putative Fml fimbriae subunit [K07345]

The pathway described above: Shigellosis - Escherichia coli APEC O1 (APEC)
KEGG pathway ecv05131
Class: Human Diseases > Infectious disease: bacterial

Shigellosis, or bacillary dysentery, is an intestinal infection caused by Shigella, a genus of enterobacteria. Shigella are potential food-borne pathogens that are capable of colonizing the intestinal epithelium by exploiting epithelial-cell functions and circumventing the host innate immune response. During basolateral entry into the host-cell cytoplasm, Shigella deliver a subset of effectors into the host cells through the type III secretion system. The effectors induce membrane ruffling through the stimulation of the Rac1-WAVE-Arp2/3 pathway, enabling bacterial entry into the epithelial cells. During multiplication within the cells, Shigella secrete another subset of effectors. VirG induces actin polymerization at one pole of the bacteria, allowing the bacteria to spread intracellularly and to infect adjacent cells. OspF, OspG and IpaH(9.8) downregulate the production of proinflammatory cytokines such as IL-8, helping bacteria circumvent the innate immune response.
